# Biosynthesis of amino acids - Micrococcus luteus
KEGG pathway mlu01230
Organism: Micrococcus luteus (Prokaryotes > Bacteria > Actinomycetota > Micrococcus)
The steps and any description are KEGG's general ones. This genome's genes are matched to them by orthology.
Class: Pathway map

Valine/isoleucine biosynthesis, pyruvate => valine / 2-oxobutanoate => isoleucine (module M00019, complete in this genome):
1. Pyruvate => (S)-2-Acetolactate. (S)-2-Acetolactate + CO2 <=> 2 Pyruvate (R00226, EC 2.2.1.6). Catalysed by acetolactate synthase I/II/III large subunit: Mlut_04360, Mlut_08530, Mlut_21480; acetolactate synthase I/III small subunit: Mlut_08540.
2. (S)-2-Acetolactate <=> 3-Hydroxy-3-methyl-2-oxobutanoic acid (R05071, EC 1.1.1.86). Catalysed by ketol-acid reductoisomerase: Mlut_08550.
3. 3-Hydroxy-3-methyl-2-oxobutanoic acid => (R)-2,3-Dihydroxy-3-methylbutanoate. (R)-2,3-Dihydroxy-3-methylbutanoate + NADP+ <=> 3-Hydroxy-3-methyl-2-oxobutanoic acid + NADPH + H+ (R04440, EC 1.1.1.86). Catalysed by ketol-acid reductoisomerase: Mlut_08550.
* Alternative to steps 2-3: (S)-2-Acetolactate => (R)-2,3-Dihydroxy-3-methylbutanoate. (R)-2,3-Dihydroxy-3-methylbutanoate + NADP+ <=> (S)-2-Acetolactate + NADPH + H+ (R04439, EC 1.1.1.86). Catalysed by ketol-acid reductoisomerase: Mlut_08550.
4. (R)-2,3-Dihydroxy-3-methylbutanoate => 3-Methyl-2-oxobutanoic acid. (R)-2,3-Dihydroxy-3-methylbutanoate <=> 3-Methyl-2-oxobutanoic acid + H2O (R04441, EC 4.2.1.9). Catalysed by dihydroxy-acid dehydratase: Mlut_08500.
5. 3-Methyl-2-oxobutanoic acid <=> L-Valine. L-Valine + 2-Oxoglutarate <=> 3-Methyl-2-oxobutanoic acid + L-Glutamate (R01214, EC 2.6.1.42). Catalysed by branched-chain amino acid aminotransferase: Mlut_08600.
6. New starting compound: 2-Oxobutanoate => (S)-2-Aceto-2-hydroxybutanoate. Pyruvate + 2-Oxobutanoate <=> (S)-2-Aceto-2-hydroxybutanoate + CO2 (R08648, EC 2.2.1.6). Catalysed by acetolactate synthase I/II/III large subunit: Mlut_04360, Mlut_08530, Mlut_21480; acetolactate synthase I/III small subunit: Mlut_08540.
7. (S)-2-Aceto-2-hydroxybutanoate <=> (R)-3-Hydroxy-3-methyl-2-oxopentanoate (R05069, EC 1.1.1.86). Catalysed by ketol-acid reductoisomerase: Mlut_08550.
8. (R)-3-Hydroxy-3-methyl-2-oxopentanoate => (R)-2,3-Dihydroxy-3-methylpentanoate. (R)-2,3-Dihydroxy-3-methylpentanoate + NADP+ <=> (R)-3-Hydroxy-3-methyl-2-oxopentanoate + NADPH + H+ (R05068, EC 1.1.1.86). Catalysed by ketol-acid reductoisomerase: Mlut_08550.
9. (R)-2,3-Dihydroxy-3-methylpentanoate => (S)-3-Methyl-2-oxopentanoic acid. (R)-2,3-Dihydroxy-3-methylpentanoate <=> (S)-3-Methyl-2-oxopentanoic acid + H2O (R05070, EC 4.2.1.9). Catalysed by dihydroxy-acid dehydratase: Mlut_08500.
10. (S)-3-Methyl-2-oxopentanoic acid <=> L-Isoleucine. L-Isoleucine + 2-Oxoglutarate <=> (S)-3-Methyl-2-oxopentanoic acid + L-Glutamate (R02199, EC 2.6.1.42). Catalysed by branched-chain amino acid aminotransferase: Mlut_08600.

Lysine biosynthesis, succinyl-DAP pathway, aspartate => lysine (module M00016, complete in this genome):
1. L-Aspartate => 4-Phospho-L-aspartate. ATP + L-Aspartate <=> ADP + 4-Phospho-L-aspartate (R00480, EC 2.7.2.4). Catalysed by aspartate kinase: Mlut_02610.
2. 4-Phospho-L-aspartate => L-Aspartate 4-semialdehyde. L-Aspartate 4-semialdehyde + Orthophosphate + NADP+ <=> 4-Phospho-L-aspartate + NADPH + H+ (R02291, EC 1.2.1.11). Catalysed by aspartate-semialdehyde dehydrogenase: Mlut_17490.
3. L-Aspartate 4-semialdehyde => (2S,4S)-4-Hydroxy-2,3,4,5-tetrahydrodipicolinate. L-Aspartate 4-semialdehyde + Pyruvate <=> (2S,4S)-4-Hydroxy-2,3,4,5-tetrahydrodipicolinate + H2O (R10147, EC 4.3.3.7). Catalysed by 4-hydroxy-tetrahydrodipicolinate synthase: Mlut_07150, Mlut_09540.
4. (2S,4S)-4-Hydroxy-2,3,4,5-tetrahydrodipicolinate => 2,3,4,5-Tetrahydrodipicolinate. 2,3,4,5-Tetrahydrodipicolinate + NAD+ + H2O <=> (2S,4S)-4-Hydroxy-2,3,4,5-tetrahydrodipicolinate + NADH + H+ (R04198, EC 1.17.1.8). Catalysed by 4-hydroxy-tetrahydrodipicolinate reductase: Mlut_07120. Alternatively: 2,3,4,5-Tetrahydrodipicolinate + NADP+ + H2O <=> (2S,4S)-4-Hydroxy-2,3,4,5-tetrahydrodipicolinate + NADPH + H+ (R04199, EC 1.17.1.8). Catalysed by 4-hydroxy-tetrahydrodipicolinate reductase: Mlut_07120.
5. 2,3,4,5-Tetrahydrodipicolinate => N-Succinyl-2-L-amino-6-oxoheptanedioate. Succinyl-CoA + 2,3,4,5-Tetrahydrodipicolinate + H2O <=> CoA + N-Succinyl-2-L-amino-6-oxoheptanedioate (R04365, EC 2.3.1.117). Catalysed by 2,3,4,5-tetrahydropyridine-2,6-dicarboxylate N-succinyltransferase: Mlut_15470.
6. N-Succinyl-2-L-amino-6-oxoheptanedioate => N-Succinyl-LL-2,6-diaminoheptanedioate. N-Succinyl-LL-2,6-diaminoheptanedioate + 2-Oxoglutarate <=> N-Succinyl-2-L-amino-6-oxoheptanedioate + L-Glutamate (R04475, EC 2.6.1.17). Catalysed by acetylornithine/N-succinyldiaminopimelate aminotransferase: Mlut_14390; N-succinyldiaminopimelate aminotransferase: Mlut_08850.
7. N-Succinyl-LL-2,6-diaminoheptanedioate => LL-2,6-Diaminoheptanedioate. N-Succinyl-LL-2,6-diaminoheptanedioate + H2O <=> Succinate + LL-2,6-Diaminoheptanedioate (R02734, EC 3.5.1.18). Catalysed by succinyl-diaminopimelate desuccinylase: Mlut_15460.
8. LL-2,6-Diaminoheptanedioate <=> meso-2,6-Diaminoheptanedioate (R02735, EC 5.1.1.7). Catalysed by diaminopimelate epimerase: Mlut_07270.
9. meso-2,6-Diaminoheptanedioate => L-Lysine. meso-2,6-Diaminoheptanedioate <=> L-Lysine + CO2 (R00451, EC 4.1.1.20). Catalysed by diaminopimelate decarboxylase: Mlut_08010.

Histidine biosynthesis, PRPP => histidine (module M00026, complete in this genome):
1. 5-Phospho-alpha-D-ribose 1-diphosphate => 1-(5-Phospho-D-ribosyl)-ATP. 1-(5-Phospho-D-ribosyl)-ATP + Diphosphate <=> ATP + 5-Phospho-alpha-D-ribose 1-diphosphate (R01071, EC 2.4.2.17). Catalysed by ATP phosphoribosyltransferase: Mlut_10900.
2. 1-(5-Phospho-D-ribosyl)-ATP => Phosphoribosyl-AMP. 1-(5-Phospho-D-ribosyl)-ATP + H2O <=> Phosphoribosyl-AMP + Diphosphate (R04035, EC 3.6.1.31). Catalysed by phosphoribosyl-ATP pyrophosphohydrolase: Mlut_10890.
3. Phosphoribosyl-AMP => 5-(5-Phospho-D-ribosylaminoformimino)-1-(5-phosphoribosyl)-imidazole-4-carboxamide. Phosphoribosyl-AMP + H2O <=> 5-(5-Phospho-D-ribosylaminoformimino)-1-(5-phosphoribosyl)-imidazole-4-carboxamide (R04037, EC 3.5.4.19). Catalysed by phosphoribosyl-AMP cyclohydrolase: Mlut_10920.
4. 5-(5-Phospho-D-ribosylaminoformimino)-1-(5-phosphoribosyl)-imidazole-4-carboxamide <=> N-(5'-Phospho-D-1'-ribulosylformimino)-5-amino-1-(5''-phospho-D-ribosyl)-4-imidazolecarboxamide (R04640, EC 5.3.1.16). Catalysed by phosphoribosyl isomerase A: Mlut_07390.
5. N-(5'-Phospho-D-1'-ribulosylformimino)-5-amino-1-(5''-phospho-D-ribosyl)-4-imidazolecarboxamide => D-erythro-1-(Imidazol-4-yl)glycerol 3-phosphate. N-(5'-Phospho-D-1'-ribulosylformimino)-5-amino-1-(5''-phospho-D-ribosyl)-4-imidazolecarboxamide + L-Glutamine <=> D-erythro-1-(Imidazol-4-yl)glycerol 3-phosphate + 1-(5'-Phosphoribosyl)-5-amino-4-imidazolecarboxamide + L-Glutamate (R04558, EC 4.3.2.10). Catalysed by imidazole glycerol-phosphate synthase subunit HisF: Mlut_10910; imidazole glycerol-phosphate synthase subunit HisH: Mlut_07370.
6. D-erythro-1-(Imidazol-4-yl)glycerol 3-phosphate => 3-(Imidazol-4-yl)-2-oxopropyl phosphate. D-erythro-1-(Imidazol-4-yl)glycerol 3-phosphate <=> 3-(Imidazol-4-yl)-2-oxopropyl phosphate + H2O (R03457, EC 4.2.1.19). Catalysed by imidazoleglycerol-phosphate dehydratase: Mlut_07360.
7. 3-(Imidazol-4-yl)-2-oxopropyl phosphate => L-Histidinol phosphate. L-Histidinol phosphate + 2-Oxoglutarate <=> 3-(Imidazol-4-yl)-2-oxopropyl phosphate + L-Glutamate (R03243, EC 2.6.1.9). Catalysed by histidinol-phosphate aminotransferase: Mlut_07350, Mlut_20100.
8. L-Histidinol phosphate => L-Histidinol. L-Histidinol phosphate + H2O <=> L-Histidinol + Orthophosphate (R03013, EC 3.1.3.15). Catalysed by histidinol-phosphatase: Mlut_07670.
9. L-Histidinol => L-Histidinal. L-Histidinol + NAD+ <=> L-Histidinal + NADH + H+ (R03012, EC 1.1.1.23). Catalysed by histidinol dehydrogenase: Mlut_19310.
10. L-Histidinal => L-Histidine. L-Histidinal + H2O + NAD+ <=> L-Histidine + NADH + H+ (R01163, EC 1.1.1.23). Catalysed by histidinol dehydrogenase: Mlut_19310.

Glycolysis, core module involving three-carbon compounds (module M00002, complete in this genome):
1. Glycerone phosphate <=> D-Glyceraldehyde 3-phosphate. D-Glyceraldehyde 3-phosphate <=> Glycerone phosphate (R01015, EC 5.3.1.1). Catalysed by triosephosphate isomerase (TIM): Mlut_11370.
2. D-Glyceraldehyde 3-phosphate <=> 3-Phospho-D-glyceroyl phosphate. D-Glyceraldehyde 3-phosphate + Orthophosphate + NAD+ <=> 3-Phospho-D-glyceroyl phosphate + NADH + H+ (R01061, EC 1.2.1.12, 1.2.1.59). Catalysed by glyceraldehyde 3-phosphate dehydrogenase (phosphorylating): Mlut_09530, Mlut_11350; glyceraldehyde-3-phosphate dehydrogenase (NAD(P)+) (phosphorylating): Mlut_18410. Alternatively: D-Glyceraldehyde 3-phosphate + Orthophosphate + NADP+ <=> 3-Phospho-D-glyceroyl phosphate + NADPH + H+ (R01063, EC 1.2.1.59). Catalysed by glyceraldehyde-3-phosphate dehydrogenase (NAD(P)+) (phosphorylating): Mlut_18410.
3. 3-Phospho-D-glyceroyl phosphate <=> 3-Phospho-D-glycerate. ATP + 3-Phospho-D-glycerate <=> ADP + 3-Phospho-D-glyceroyl phosphate (R01512, EC 2.7.2.3). Catalysed by phosphoglycerate kinase: Mlut_11360.
4. 3-Phospho-D-glycerate <=> 2-Phospho-D-glycerate. 2-Phospho-D-glycerate <=> 3-Phospho-D-glycerate (R01518, EC 5.4.2.11). Catalysed by 2,3-bisphosphoglycerate-dependent phosphoglycerate mutase: Mlut_03720.
5. 2-Phospho-D-glycerate <=> Phosphoenolpyruvate. 2-Phospho-D-glycerate <=> Phosphoenolpyruvate + H2O (R00658, EC 4.2.1.11). Catalysed by enolase 1/2/3: Mlut_04980.
6. Phosphoenolpyruvate => Pyruvate. ATP + Pyruvate <=> ADP + Phosphoenolpyruvate (R00200, EC 2.7.1.40). Catalysed by pyruvate kinase: Mlut_11020, Mlut_15310.

Threonine biosynthesis, aspartate => homoserine => threonine (module M00018, complete in this genome):
1. L-Aspartate => 4-Phospho-L-aspartate. Reaction R00480 (Mlut_02610), as in step 1 of module M00016.
2. 4-Phospho-L-aspartate => L-Aspartate 4-semialdehyde. Reaction R02291 (Mlut_17490), as in step 2 of module M00016.
3. L-Aspartate 4-semialdehyde => L-Homoserine. L-Homoserine + NAD+ <=> L-Aspartate 4-semialdehyde + NADH + H+ (R01773, EC 1.1.1.3). Catalysed by homoserine dehydrogenase: Mlut_08020. Alternatively: L-Homoserine + NADP+ <=> L-Aspartate 4-semialdehyde + NADPH + H+ (R01775, EC 1.1.1.3). Catalysed by homoserine dehydrogenase: Mlut_08020.
4. L-Homoserine => O-Phospho-L-homoserine. ATP + L-Homoserine <=> ADP + O-Phospho-L-homoserine (R01771, EC 2.7.1.39). Catalysed by homoserine kinase: Mlut_08040, Mlut_08050.
5. O-Phospho-L-homoserine => L-Threonine. O-Phospho-L-homoserine + H2O <=> L-Threonine + Orthophosphate (R01466, EC 4.2.3.1). Catalysed by threonine synthase: Mlut_08030.

Ornithine biosynthesis, glutamate => ornithine (module M00028, complete in this genome):
1. L-Glutamate => N-Acetyl-L-glutamate. Acetyl-CoA + L-Glutamate <=> CoA + N-Acetyl-L-glutamate (R00259, EC 2.3.1.1). Catalysed by amino-acid N-acetyltransferase: Mlut_01560; glutamate N-acetyltransferase / amino-acid N-acetyltransferase: Mlut_14410.
2. N-Acetyl-L-glutamate => N-Acetyl-L-glutamate 5-phosphate. ATP + N-Acetyl-L-glutamate <=> ADP + N-Acetyl-L-glutamate 5-phosphate (R02649, EC 2.7.2.8). Catalysed by acetylglutamate kinase: Mlut_14400.
3. N-Acetyl-L-glutamate 5-phosphate => N-Acetyl-L-glutamate 5-semialdehyde. N-Acetyl-L-glutamate 5-semialdehyde + Orthophosphate + NADP+ <=> N-Acetyl-L-glutamate 5-phosphate + NADPH + H+ (R03443, EC 1.2.1.38). Catalysed by N-acetyl-gamma-glutamyl-phosphate reductase: Mlut_14420.
4. N-Acetyl-L-glutamate 5-semialdehyde => N-Acetylornithine. N-Acetylornithine + 2-Oxoglutarate <=> N-Acetyl-L-glutamate 5-semialdehyde + L-Glutamate (R02283, EC 2.6.1.11). Catalysed by acetylornithine/N-succinyldiaminopimelate aminotransferase: Mlut_14390.
5. N-Acetylornithine => L-Ornithine. N-Acetylornithine + L-Glutamate <=> L-Ornithine + N-Acetyl-L-glutamate (R02282, EC 2.3.1.35). Catalysed by glutamate N-acetyltransferase / amino-acid N-acetyltransferase: Mlut_14410.

Pentose phosphate pathway, non-oxidative phase, fructose-6P => ribose-5P (module M00007, complete in this genome):
1. D-Fructose 6-phosphate + D-Glyceraldehyde 3-phosphate <=> D-Erythrose 4-phosphate + D-Xylulose 5-phosphate (R01067, EC 2.2.1.1). Catalysed by transketolase: Mlut_11430.
2. D-Erythrose 4-phosphate + D-Fructose 6-phosphate <=> Sedoheptulose 7-phosphate + D-Glyceraldehyde 3-phosphate. Sedoheptulose 7-phosphate + D-Glyceraldehyde 3-phosphate <=> D-Erythrose 4-phosphate + D-Fructose 6-phosphate (R08575, EC 2.2.1.2). Catalysed by transaldolase: Mlut_11420.
3. Sedoheptulose 7-phosphate + D-Glyceraldehyde 3-phosphate <=> D-Ribose 5-phosphate + D-Xylulose 5-phosphate (R01641, EC 2.2.1.1). Catalysed by transketolase: Mlut_11430.
4. D-Xylulose 5-phosphate <=> D-Ribulose 5-phosphate. D-Ribulose 5-phosphate <=> D-Xylulose 5-phosphate (R01529, EC 5.1.3.1). Catalysed by ribulose-phosphate 3-epimerase: Mlut_10820.
5. D-Ribulose 5-phosphate <=> D-Ribose 5-phosphate. D-Ribose 5-phosphate <=> D-Ribulose 5-phosphate (R01056, EC 5.3.1.6). Catalysed by ribose 5-phosphate isomerase B: Mlut_09810.

Serine biosynthesis, glycerate-3P => serine (module M00020, complete in this genome):
1. 3-Phospho-D-glycerate <=> 3-Phosphonooxypyruvate. 3-Phospho-D-glycerate + NAD+ <=> 3-Phosphonooxypyruvate + NADH + H+ (R01513, EC 1.1.1.95). Catalysed by D-3-phosphoglycerate dehydrogenase / 2-oxoglutarate reductase: Mlut_08560.
2. 3-Phosphonooxypyruvate <=> O-Phospho-L-serine. O-Phospho-L-serine + 2-Oxoglutarate <=> 3-Phosphonooxypyruvate + L-Glutamate (R04173, EC 2.6.1.52). Catalysed by phosphoserine aminotransferase: Mlut_04180.
3. O-Phospho-L-serine => L-Serine. O-Phospho-L-serine + H2O <=> L-Serine + Orthophosphate (R00582, EC 3.1.3.3). Catalysed by phosphoserine phosphatase: Mlut_11600.

Citrate cycle, first carbon oxidation, oxaloacetate => 2-oxoglutarate (module M00010, complete in this genome):
1. Oxaloacetate + Acetyl-CoA => Citrate. Citrate + CoA <=> Acetyl-CoA + H2O + Oxaloacetate (R00351, EC 2.3.3.1, 2.3.3.5). Catalysed by citrate synthase: Mlut_15490; 2-methylcitrate synthase: Mlut_14160.
2. Citrate => Isocitrate. Citrate <=> cis-Aconitate + H2O (R01325, EC 4.2.1.3). Catalysed by aconitate hydratase A / 2-methylisocitrate dehydratase: Mlut_13040. Then: Isocitrate <=> cis-Aconitate + H2O (R01900, EC 4.2.1.3). Catalysed by aconitate hydratase A / 2-methylisocitrate dehydratase: Mlut_13040. Alternatively: Citrate <=> Isocitrate (R01324, EC 4.2.1.3). Catalysed by aconitate hydratase A / 2-methylisocitrate dehydratase: Mlut_13040.
3. Isocitrate => 2-Oxoglutarate. Isocitrate + NADP+ <=> Oxalosuccinate + NADPH + H+ (R01899, EC 1.1.1.42). Catalysed by isocitrate dehydrogenase: Mlut_04530. Then: Oxalosuccinate <=> 2-Oxoglutarate + CO2 (R00268, EC 1.1.1.42). Catalysed by isocitrate dehydrogenase: Mlut_04530. Alternatively: Isocitrate + NADP+ <=> 2-Oxoglutarate + CO2 + NADPH + H+ (R00267, EC 1.1.1.42). Catalysed by isocitrate dehydrogenase: Mlut_04530.

Proline biosynthesis, glutamate => proline (module M00015, complete in this genome):
1. L-Glutamate => L-Glutamyl 5-phosphate. ATP + L-Glutamate <=> ADP + L-Glutamyl 5-phosphate (R00239, EC 2.7.2.11). Catalysed by glutamate 5-kinase: Mlut_10140.
2. L-Glutamyl 5-phosphate => L-Glutamate 5-semialdehyde. L-Glutamate 5-semialdehyde + Orthophosphate + NADP+ <=> L-Glutamyl 5-phosphate + NADPH + H+ (R03313, EC 1.2.1.41). Catalysed by glutamate-5-semialdehyde dehydrogenase: Mlut_10150.
3. L-Glutamate 5-semialdehyde => (S)-1-Pyrroline-5-carboxylate. L-Glutamate 5-semialdehyde <=> (S)-1-Pyrroline-5-carboxylate + H2O (R03314). Non-enzymatic.
4. (S)-1-Pyrroline-5-carboxylate => L-Proline. L-Proline + NADP+ <=> (S)-1-Pyrroline-5-carboxylate + NADPH + H+ (R01251, EC 1.5.1.2). Catalysed by pyrroline-5-carboxylate reductase: Mlut_18050.

Arginine biosynthesis, ornithine => arginine (module M00844, complete in this genome):
1. Carbamoyl phosphate + L-Ornithine => L-Citrulline. Carbamoyl phosphate + L-Ornithine <=> Orthophosphate + L-Citrulline (R01398, EC 2.1.3.3). Catalysed by ornithine carbamoyltransferase: Mlut_14380.
2. L-Citrulline + L-Aspartate => N-(L-Arginino)succinate. ATP + L-Citrulline + L-Aspartate <=> AMP + Diphosphate + N-(L-Arginino)succinate (R01954, EC 6.3.4.5). Catalysed by argininosuccinate synthase: Mlut_14340.
3. N-(L-Arginino)succinate => L-Arginine + Fumarate. N-(L-Arginino)succinate <=> Fumarate + L-Arginine (R01086, EC 4.3.2.1). Catalysed by argininosuccinate lyase: Mlut_14330.

Cysteine biosynthesis, serine => cysteine (module M00021, complete in this genome):
1. L-Serine => O-Acetyl-L-serine. L-Serine + Acetyl-CoA <=> O-Acetyl-L-serine + CoA (R00586, EC 2.3.1.30). Catalysed by serine O-acetyltransferase: Mlut_09440.
2. O-Acetyl-L-serine + Hydrogen sulfide => L-Cysteine. O-Acetyl-L-serine + Hydrogen sulfide <=> L-Cysteine + Acetate (R00897, EC 2.5.1.47). Catalysed by cysteine synthase: Mlut_09450.

Cysteine biosynthesis, homocysteine + serine => cysteine (module M00338, complete in this genome):
1. L-Serine + L-Homocysteine => L-Cystathionine. L-Serine + L-Homocysteine <=> L-Cystathionine + H2O (R01290, EC 4.2.1.22). Catalysed by cystathionine beta-synthase: Mlut_17600.
2. L-Cystathionine => L-Cysteine. L-Cystathionine + H2O <=> L-Cysteine + Ammonia + 2-Oxobutanoate (R01001, EC 4.4.1.1). Catalysed by cystathionine gamma-lyase: Mlut_22690.

Methionine biosynthesis, aspartate => homoserine => methionine (module M00017, partly present):
1. L-Aspartate => 4-Phospho-L-aspartate. Reaction R00480 (Mlut_02610), as in step 1 of module M00016.
2. 4-Phospho-L-aspartate => L-Aspartate 4-semialdehyde. Reaction R02291 (Mlut_17490), as in step 2 of module M00016.
3. L-Aspartate 4-semialdehyde => L-Homoserine. Reaction R01773 (Mlut_08020), as in step 3 of module M00018. Alternatively: Reaction R01775 (Mlut_08020), as in step 3 of module M00018.
4. L-Homoserine => O-Succinyl-L-homoserine. Succinyl-CoA + L-Homoserine <=> CoA + O-Succinyl-L-homoserine (R01777, EC 2.3.1.46). Catalysed by homoserine O-acetyltransferase/O-succinyltransferase: Mlut_06050.
5. O-Succinyl-L-homoserine => L-Cystathionine. O-Succinyl-L-homoserine + L-Cysteine <=> L-Cystathionine + Succinate (R03260, EC 2.5.1.48). Catalysed by cystathionine gamma-synthase: Mlut_17590, Mlut_20810.
6. From the product of step 3: L-Homoserine => O-Phospho-L-homoserine. Reaction R01771 (Mlut_08040, Mlut_08050), as in step 4 of module M00018.
7. O-Phospho-L-homoserine => L-Cystathionine. Reaction R13363. No gene is listed for this step.
8. L-Cystathionine => L-Homocysteine. Reaction R01286. No gene is listed for this step.
9. L-Homocysteine => L-Methionine. 5-Methyltetrahydropteroyltri-L-glutamate + L-Homocysteine <=> Tetrahydropteroyltri-L-glutamate + L-Methionine (R04405, EC 2.1.1.14). Catalysed by 5-methyltetrahydropteroyltriglutamate--homocysteine methyltransferase: Mlut_20790.

Shikimate pathway, phosphoenolpyruvate + erythrose-4P => chorismate (module M00022, partly present):
1. Phosphoenolpyruvate + D-Erythrose 4-phosphate => 2-Dehydro-3-deoxy-D-arabino-heptonate 7-phosphate. Phosphoenolpyruvate + D-Erythrose 4-phosphate + H2O <=> 2-Dehydro-3-deoxy-D-arabino-heptonate 7-phosphate + Orthophosphate (R01826, EC 2.5.1.54). Catalysed by 3-deoxy-7-phosphoheptulonate synthase: Mlut_13760.
2. 2-Dehydro-3-deoxy-D-arabino-heptonate 7-phosphate => 3-Dehydroquinate. 2-Dehydro-3-deoxy-D-arabino-heptonate 7-phosphate <=> 3-Dehydroquinate + Orthophosphate (R03083, EC 4.2.3.4). Catalysed by 3-dehydroquinate synthase: Mlut_12660.
3. 3-Dehydroquinate => 3-Dehydroshikimate. 3-Dehydroquinate <=> 3-Dehydroshikimate + H2O (R03084, EC 4.2.1.10). Catalysed by 3-dehydroquinate dehydratase II: Mlut_21280.
4. 3-Dehydroshikimate => Shikimate. Reaction R02413. No gene is listed for this step.
5. Shikimate => Shikimate 3-phosphate. ATP + Shikimate <=> ADP + Shikimate 3-phosphate (R02412, EC 2.7.1.71). Catalysed by shikimate kinase: Mlut_12670.
6. Shikimate 3-phosphate => 5-O-(1-Carboxyvinyl)-3-phosphoshikimate. Phosphoenolpyruvate + Shikimate 3-phosphate <=> Orthophosphate + 5-O-(1-Carboxyvinyl)-3-phosphoshikimate (R03460, EC 2.5.1.19). Catalysed by 3-phosphoshikimate 1-carboxyvinyltransferase: Mlut_07690.
7. 5-O-(1-Carboxyvinyl)-3-phosphoshikimate => Chorismate. 5-O-(1-Carboxyvinyl)-3-phosphoshikimate <=> Chorismate + Orthophosphate (R01714, EC 4.2.3.5). Catalysed by chorismate synthase: Mlut_12680.

Tryptophan biosynthesis, chorismate => tryptophan (module M00023, partly present):
1. Chorismate => Anthranilate. Chorismate + Ammonia <=> Anthranilate + Pyruvate + H2O (R00985, EC 4.1.3.27). Catalysed by anthranilate synthase component I: Mlut_10930. Alternatively: Chorismate + L-Glutamine <=> Anthranilate + Pyruvate + L-Glutamate (R00986, EC 4.1.3.27). Catalysed by anthranilate synthase component I: Mlut_10930.
2. Anthranilate => N-(5-Phospho-D-ribosyl)anthranilate. N-(5-Phospho-D-ribosyl)anthranilate + Diphosphate <=> Anthranilate + 5-Phospho-alpha-D-ribose 1-diphosphate (R01073, EC 2.4.2.18). Catalysed by anthranilate phosphoribosyltransferase: Mlut_12110.
3. N-(5-Phospho-D-ribosyl)anthranilate <=> 1-(2-Carboxyphenylamino)-1-deoxy-D-ribulose 5-phosphate (R03509, EC 5.3.1.24). Catalysed by phosphoribosyl isomerase A: Mlut_07390.
4. 1-(2-Carboxyphenylamino)-1-deoxy-D-ribulose 5-phosphate => Indoleglycerol phosphate. 1-(2-Carboxyphenylamino)-1-deoxy-D-ribulose 5-phosphate <=> Indoleglycerol phosphate + CO2 + H2O (R03508, EC 4.1.1.48). Catalysed by indole-3-glycerol phosphate synthase: Mlut_10960.
5. Indoleglycerol phosphate => L-Tryptophan. L-Serine + Indoleglycerol phosphate <=> L-Tryptophan + D-Glyceraldehyde 3-phosphate + H2O (R02722, EC 4.2.1.20). Catalysed by tryptophan synthase alpha chain: Mlut_10980; tryptophan synthase beta chain: Mlut_10970.

Phenylalanine biosynthesis, chorismate => phenylpyruvate => phenylalanine (module M00024, partly present):
1. Chorismate <=> Prephenate (R01715, EC 5.4.99.5). Catalysed by chorismate mutase: Mlut_14790.
2. Prephenate => Phenylpyruvate. Prephenate <=> Phenylpyruvate + H2O + CO2 (R01373, EC 4.2.1.51). Catalysed by prephenate dehydratase: Mlut_01130.
3. Phenylpyruvate => L-Phenylalanine. L-Phenylalanine + 2-Oxoglutarate <=> Phenylpyruvate + L-Glutamate (R00694, EC 2.6.1.1, 2.6.1.9). Catalysed by aspartate aminotransferase: Mlut_17330; histidinol-phosphate aminotransferase: Mlut_07350, Mlut_20100.

Tyrosine biosynthesis, chorismate => HPP => tyrosine (module M00025, partly present):
1. Chorismate => Prephenate. Reaction R01715 (Mlut_14790), as in step 1 of module M00024.
2. Prephenate => 3-(4-Hydroxyphenyl)pyruvate. Prephenate + NAD+ <=> 3-(4-Hydroxyphenyl)pyruvate + CO2 + NADH + H+ (R01728, EC 1.3.1.12). Catalysed by prephenate dehydrogenase: Mlut_14060.
3. 3-(4-Hydroxyphenyl)pyruvate => L-Tyrosine. L-Tyrosine + 2-Oxoglutarate <=> 3-(4-Hydroxyphenyl)pyruvate + L-Glutamate (R00734, EC 2.6.1.1, 2.6.1.9). Catalysed by aspartate aminotransferase: Mlut_17330; histidinol-phosphate aminotransferase: Mlut_07350, Mlut_20100.

Isoleucine biosynthesis, pyruvate => 2-oxobutanoate (module M00535, partly present):
1. Pyruvate => (R)-2-Methylmalate. Reaction R07399. No gene is listed for this step.
2. (R)-2-Methylmalate => 2-Methylmaleate. (R)-2-Methylmalate <=> 2-Methylmaleate + H2O (R03896, EC 4.2.1.35). Catalysed by 3-isopropylmalate/(R)-2-methylmalate dehydratase large subunit: Mlut_08740; 3-isopropylmalate/(R)-2-methylmalate dehydratase small subunit: Mlut_08750.
3. 2-Methylmaleate => D-erythro-3-Methylmalate. 2-Methylmaleate + H2O <=> D-erythro-3-Methylmalate (R03898, EC 4.2.1.35). Catalysed by 3-isopropylmalate/(R)-2-methylmalate dehydratase large subunit: Mlut_08740; 3-isopropylmalate/(R)-2-methylmalate dehydratase small subunit: Mlut_08750.
4. D-erythro-3-Methylmalate => 2-Oxobutanoate. 2-Oxobutanoate + CO2 + NADH + H+ <=> D-erythro-3-Methylmalate + NAD+ (R00994, EC 1.1.1.85). Catalysed by 3-isopropylmalate dehydrogenase: Mlut_08590.

Formaldehyde assimilation, ribulose monophosphate pathway (module M00345, partly present):
1. D-Ribulose 5-phosphate + Formaldehyde <=> D-arabino-Hex-3-ulose 6-phosphate. Reaction R05338. No gene is listed for this step.
2. D-arabino-Hex-3-ulose 6-phosphate <=> D-Fructose 6-phosphate. Reaction R05339. No gene is listed for this step.
3. D-Fructose 6-phosphate <=> D-Fructose 1,6-bisphosphate. ATP + D-Fructose 6-phosphate <=> ADP + D-Fructose 1,6-bisphosphate (R00756, EC 2.7.1.11). Catalysed by ATP-dependent phosphofructokinase / diphosphate-dependent phosphofructokinase: Mlut_17370.
4. D-Fructose 1,6-bisphosphate <=> D-Glyceraldehyde 3-phosphate. D-Fructose 1,6-bisphosphate <=> Glycerone phosphate + D-Glyceraldehyde 3-phosphate (R01068, EC 4.1.2.13). Catalysed by fructose-bisphosphate aldolase, class I: Mlut_18420; fructose-bisphosphate aldolase, class II: Mlut_02060.

Further reactions:
* L-2-Amino-6-oxoheptanedioate => meso-2,6-Diaminoheptanedioate. meso-2,6-Diaminoheptanedioate + NADP+ + H2O <=> L-2-Amino-6-oxoheptanedioate + Ammonia + NADPH + H+ (R02755, EC 1.4.1.16). Catalysed by diaminopimelate dehydrogenase: Mlut_19060.
* L-Threonine => 2-Oxobutanoate. L-Threonine <=> 2-Oxobutanoate + Ammonia (R00996, EC 4.3.1.19). Catalysed by threonine dehydratase: Mlut_05060.
* L-Methionine => S-Adenosyl-L-methionine. Orthophosphate + Diphosphate + S-Adenosyl-L-methionine <=> ATP + L-Methionine + H2O (R00177, EC 2.5.1.6). Catalysed by S-adenosylmethionine synthetase: Mlut_12520.
* L-Arogenate => L-Phenylalanine. L-Arogenate <=> L-Phenylalanine + H2O + CO2 (R00691, EC 4.2.1.51). Catalysed by prephenate dehydratase: Mlut_01130.
* D-Ribose 5-phosphate => 5-Phospho-alpha-D-ribose 1-diphosphate. ATP + D-Ribose 5-phosphate <=> AMP + 5-Phospho-alpha-D-ribose 1-diphosphate (R01049, EC 2.7.6.1). Catalysed by ribose-phosphate pyrophosphokinase: Mlut_05480.
* Pyruvate => Oxaloacetate. ATP + Pyruvate + HCO3- <=> ADP + Orthophosphate + Oxaloacetate (R00344, EC 6.4.1.1). Catalysed by pyruvate carboxylase: Mlut_13810.
* 3-Methyl-2-oxobutanoic acid => alpha-Isopropylmalate. alpha-Isopropylmalate + CoA <=> Acetyl-CoA + 3-Methyl-2-oxobutanoic acid + H2O (R01213, EC 2.3.3.13). Catalysed by 2-isopropylmalate synthase: Mlut_12300.
* alpha-Isopropylmalate => (2R,3S)-3-Isopropylmalate. (2R,3S)-3-Isopropylmalate <=> alpha-Isopropylmalate (R10170, EC 4.2.1.33). Catalysed by 3-isopropylmalate/(R)-2-methylmalate dehydratase large subunit: Mlut_08740; 3-isopropylmalate/(R)-2-methylmalate dehydratase small subunit: Mlut_08750.
* (2R,3S)-3-Isopropylmalate => 4-Methyl-2-oxopentanoate. (2R,3S)-3-Isopropylmalate + NAD+ <=> 4-Methyl-2-oxopentanoate + CO2 + NADH + H+ (R10052, EC 1.1.1.85). Catalysed by 3-isopropylmalate dehydrogenase: Mlut_08590.
* L-Aspartate <=> Oxaloacetate. L-Aspartate + 2-Oxoglutarate <=> Oxaloacetate + L-Glutamate (R00355, EC 2.6.1.1). Catalysed by aspartate aminotransferase: Mlut_17330.
* L-Glutamate => L-Glutamine. ATP + L-Glutamate + Ammonia <=> ADP + Orthophosphate + L-Glutamine (R00253, EC 6.3.1.2). Catalysed by glutamine synthetase: Mlut_13400, Mlut_13430.
* L-Glutamine => L-Glutamate. 2 L-Glutamate + NADP+ <=> L-Glutamine + 2-Oxoglutarate + NADPH + H+ (R00114, EC 1.4.1.13). Catalysed by glutamate synthase (NADPH) large chain: Mlut_11000; glutamate synthase (NADPH) small chain: Mlut_11010.
* L-Threonine <=> Glycine. L-Threonine <=> Glycine + Acetaldehyde (R00751, EC 4.1.2.48). Catalysed by threonine aldolase: Mlut_01000.
* Glycine <=> L-Serine. 5,10-Methylenetetrahydrofolate + Glycine + H2O <=> Tetrahydrofolate + L-Serine (R00945, EC 2.1.2.1). Catalysed by glycine hydroxymethyltransferase: Mlut_04680.
* L-Serine => Pyruvate. L-Serine <=> Pyruvate + Ammonia (R00220, EC 4.3.1.17, 4.3.1.19). Catalysed by L-serine dehydratase: Mlut_02760; threonine dehydratase: Mlut_05060.
* 2-Oxoglutarate <=> L-Glutamate. L-Alanine + 2-Oxoglutarate <=> Pyruvate + L-Glutamate (R00258, EC 2.6.1.2). Catalysed by alanine-synthesizing transaminase: Mlut_16360.
* (S)-1-Pyrroline-5-carboxylate => L-Proline. L-Proline + NAD+ <=> (S)-1-Pyrroline-5-carboxylate + NADH + H+ (R01248, EC 1.5.1.2). Catalysed by pyrroline-5-carboxylate reductase: Mlut_18050.
* O-Phospho-L-serine => L-Cysteine. O-Phospho-L-serine + Hydrogen sulfide <=> L-Cysteine + Orthophosphate (R07274, EC 2.5.1.47). Catalysed by cysteine synthase: Mlut_09450.
* L-Histidinol => L-Histidine. L-Histidinol + 2 NAD+ + H2O <=> L-Histidine + 2 NADH + 2 H+ (R01158, EC 1.1.1.23). Catalysed by histidinol dehydrogenase: Mlut_19310.
* L-Leucine <=> 4-Methyl-2-oxopentanoate. L-Leucine + 2-Oxoglutarate <=> 4-Methyl-2-oxopentanoate + L-Glutamate (R01090, EC 2.6.1.42). Catalysed by branched-chain amino acid aminotransferase: Mlut_08600.

Modules complete in this genome:
* Lysine biosynthesis, DAP dehydrogenase pathway, aspartate => lysine (M00526)
* Valine/isoleucine biosynthesis, pyruvate => valine / 2-oxobutanoate => isoleucine (M00019)
* Serine biosynthesis, glycerate-3P => serine (M00020)
* Cysteine biosynthesis, serine => cysteine (M00021)
* Histidine biosynthesis, PRPP => histidine (M00026)
* Ornithine biosynthesis, glutamate => ornithine (M00028)
* Cysteine biosynthesis, homocysteine + serine => cysteine (M00338)
* Citrate cycle, first carbon oxidation, oxaloacetate => 2-oxoglutarate (M00010)
* Glycolysis, core module involving three-carbon compounds (M00002)
* PRPP biosynthesis, ribose-5P => PRPP (M00005)
* Pentose phosphate pathway, non-oxidative phase, fructose-6P => ribose-5P (M00007)
* Proline biosynthesis, glutamate => proline (M00015)
* Lysine biosynthesis, succinyl-DAP pathway, aspartate => lysine (M00016)
* Threonine biosynthesis, aspartate => homoserine => threonine (M00018)
* Isoleucine biosynthesis, threonine => 2-oxobutanoate => isoleucine (M00570)
* Leucine biosynthesis, 2-oxoisovalerate => 2-oxoisocaproate (M00432)
* Arginine biosynthesis, ornithine => arginine (M00844)
